Pentose phosphate pathway in Kocuria rhizophila DC2201
Subsystem of AGORA 1.03 Kocuria rhizophila DC2201, a genome-scale metabolic model of Kocuria rhizophila DC2201. It holds 18 reactions and 17 genes.

- 2-deoxy-D-ribose 5-phosphate(2-) ⇌ acetaldehyde + Glyceraldehyde 3-phosphate in the cytosol. 2-Deoxy-D-ribose-5-phosphate acetaldehyde-lyase, encoded by g.1142.peg.252.
- Glyceraldehyde 3-phosphate + Sedoheptulose 7-phosphate ⇌ D-Erythrose 4-phosphate + D-Fructose 6-phosphate in the cytosol. Transaldolase (EC 2.2.1.2), encoded by 378753.3.peg.1189.
- Sedoheptulose 1,7-bisphosphate ⇌ Dihydroxyacetone phosphate + D-Erythrose 4-phosphate in the cytosol. Sedoheptulose 1,7-bisphosphate D-glyceraldehyde-3-phosphate-lyase (EC 4.1.2, 4.1.2.13), encoded by g.1142.peg.407.
- D-Erythrose 4-phosphate + D-xylulose 5-phosphate(2-) ⇌ D-Fructose 6-phosphate + Glyceraldehyde 3-phosphate in the cytosol. Transketolase (EC 2.2.1.1), encoded by 378753.3.peg.1190.
- alpha-D-Ribose 5-phosphate + D-xylulose 5-phosphate(2-) ⇌ Glyceraldehyde 3-phosphate + Sedoheptulose 7-phosphate in the cytosol. Transketolase (EC 2.2.1.1), encoded by 378753.3.peg.1190.
- ATP + Sedoheptulose 7-phosphate → ADP + proton + Sedoheptulose 1,7-bisphosphate in the cytosol. ATPSedoheptulose 7-phosphate 1-phosphotransferase (EC 2.7.1, 2.7.1.11), encoded by g.1142.peg.1418.
- Gluconolactone + Water ⇌ D-gluconate + proton in the cytosol. D-Glucono-1,5-lactone lactonohydrolase, encoded by 378753.3.peg.2098.
- ATP + D-gluconate → 6-Phospho-D-gluconate + ADP + proton in the cytosol. gluconokinase (EC 2.7.1.12), encoded by g.1142.peg.1213 or g.1142.peg.1213.
- 6-Phospho-D-gluconate + Nicotinamide adenine dinucleotide phosphate → carbon dioxide + Nicotinamide adenine dinucleotide phosphate - reduced + D-ribulose 5-phosphate(2-) in the cytosol. Phosphogluconate Dehydrogenase (EC 1.1.1.351, 1.1.1.44), encoded by 378753.3.peg.1442.
- D-ribulose 5-phosphate(2-) ⇌ D-xylulose 5-phosphate(2-) in the cytosol. Ribulose 5-Phosphate 3-Epimerase (EC 5.1.3.1), encoded by g.1142.peg.306 or g.1142.peg.526.
- alpha-D-Ribose 5-phosphate ⇌ D-ribulose 5-phosphate(2-) in the cytosol. Ribose-5-Phosphate Isomerase (EC 5.3.1.6), encoded by 378753.3.peg.1072.
- 6-Phospho-D-gluconate + Nicotinamide adenine dinucleotide → carbon dioxide + Nicotinamide adenine dinucleotide - reduced + D-ribulose 5-phosphate(2-) in the cytosol. phosphogluconate dehydrogenase, NAD-dependent, encoded by g.1142.peg.770.
- beta-D-glucose 6-phosphate + Nicotinamide adenine dinucleotide phosphate ⇌ 6-phospho-D-glucono-1,5-lactone + proton + Nicotinamide adenine dinucleotide phosphate - reduced in the cytosol. beta-D-Glucose-6-phosphateNADP+ 1-oxoreductase (EC 1.1.1.363, 1.1.1.49), encoded by 378753.3.peg.1187 or 378753.3.peg.50.
- D-Glucose 6-phosphate + Nicotinamide adenine dinucleotide phosphate ⇌ 6-phospho-D-glucono-1,5-lactone + proton + Nicotinamide adenine dinucleotide phosphate - reduced in the cytosol. Glucose 6-Phosphate Dehydrogenase (EC 1.1.1.363, 1.1.1.49), encoded by 378753.3.peg.1187 or 378753.3.peg.50.
- 6-phospho-D-glucono-1,5-lactone + Water → 6-Phospho-D-gluconate + proton in the cytosol. 6-Phosphogluconolactonase (EC 3.1.1.31), encoded by 378753.3.peg.1185.
- alpha-D-Ribose 1-phosphate ⇌ alpha-D-Ribose 5-phosphate in the cytosol. Phosphopentomutase (EC 5.4.2, 5.4.2.2, 5.4.2.7), encoded by g.1142.peg.1452.
- ATP + alpha-D-Ribose 5-phosphate ⇌ AMP + proton + 5-Phospho-alpha-D-ribose 1-diphosphate in the cytosol. Phosphoribosylpyrophosphate Synthetase (EC 2.7.6.1), encoded by g.1142.peg.121.
- ATP + L-Ribulose → ADP + proton + L-Ribulose 5-phosphate in the cytosol. L-ribulokinase (L-ribulose) (EC 2.7.1.16), no gene assigned.